SRR9275233.asm1 (Gibbons-Lab/2021_microbiome_course_data): NAD Metabolism
Organism: an organism or community that the file does not name
5 reactions and 3 genes.
The model file names no subsystems; reactions are grouped by the subsystem or pathway that their identifiers have in BiGG, VMH, KEGG or MetaCyc, so a group may be only a fragment of its pathway.

- ATP + Deamino-NAD+ + L-Glutamine + H2O -> AMP + L-Glutamate + H+ + NAD+ + Diphosphate in the cytosol. Nicotinate-mononucleotide adenylyltransferase (EC 6.3.5.1), encoded by k141_188_1. Rhea 24384, 24385; KEGG R00257; MetaNetX MNXR97678.
- H2O + NMN -> Phosphate + N Ribosylnicotinamide in the cytosol. Nicotinamide ribonucleotide phosphohydrolase (EC 3.1.3.-, 3.1.3.5), encoded by k141_160_14. Rhea 30815, 30816; KEGG R02323; MetaNetX MNXR101970.
- Phosphate + N Ribosylnicotinamide <-> H+ + Nicotinamide + Alpha-D-Ribose 1-phosphate in the cytosol. Purine nucleoside phosphorylase (EC 2.4.2.1), encoded by k141_50_15. KEGG R02294; MetaNetX MNXR103048.
- H+ + Nicotinate + Alpha-D-Ribose 1-phosphate -> Nicotinate D-ribonucleoside + Phosphate in the cytosol. Nucleotide phosphatase (EC 2.4.2.1), encoded by k141_50_15. KEGG R02295; MetaNetX MNXR102011.
- H2O + Nicotinate D-ribonucleotide -> Nicotinate D-ribonucleoside + Phosphate in the cytosol. 5'-nucleotidase (EC 3.1.3.-, 3.1.3.5), encoded by k141_160_14. Rhea 30935, 30936; KEGG R03346; MetaNetX MNXR102027.